One subsystem of S60_minglc_871_04-11-2021 (andreas-wagner-uzh/community-assembly-2022), a genome-scale metabolic model of an organism or community that the file does not name: 5 reactions.
The model file names no subsystems; reactions are grouped by the subsystem or pathway that their identifiers have in BiGG, VMH, KEGG or MetaCyc, so a group may be only a fragment of its pathway.

reaction | equation | compartment | EC | gene rule | PMID
(E)-Glutaconate CoA-transferase | Acetyl-CoA + 2-Hydroxyglutarate <-> Acetate + 2-Hydroxyglutaryl-CoA | cytosol | - | - | -
butanal:NADP+ oxidoreductase (CoA-acylating) | NADP + CoA + btal -> NADPH + H+ + btcoa | cytosol | - | - | -
4-Hydroxybutanoate:NAD+ oxidoreductase | NAD + ghb <-> NADH + H+ + 4-Oxobutanoate | cytosol | - | - | -
(R)-Acetoin racemase | (-)-acetoin <-> ACTN | cytosol | - | - | -
(S,S)-Butane-2,3-diol:NAD+ oxidoreductase | NADH + H+ + ACTN -> NAD + (S,S)-2,3-Butanediol | cytosol | - | - | -

Subsystem: Butanoate metabolism